Cardiolipin Biosynthesis CL(16:0/20:5(5Z,8Z,11Z,14Z,17Z)/22:5(4Z,7Z,10Z,13Z,16Z)/22:6(4Z,7Z,10Z,13Z,16Z,19Z)) (SMP0638571)

Organism: Rattus norvegicus
Category: Metabolite Pathway / Metabolic

Description:
Cardiolipin (CL) is an important component of the inner mitochondrial membrane where it constitutes about 20% of the total lipid composition. It is essential for the optimal function of numerous enzymes that are involved in mitochondrial energy metabolism (Wikipedia). Cardiolipin biosynthesis occurs mainly in the mitochondria, but there also exists an alternative synthesis route for CDP-diacylglycerol that takes place in the endoplasmic reticulum. This second route may supplement this pathway. All membrane-localized enzymes are coloured dark green in the image. First, dihydroxyacetone phosphate (or glycerone phosphate) from glycolysis is used by the cytosolic enzyme glycerol-3-phosphate dehydrogenase [NAD(+)] to synthesize sn-glycerol 3-phosphate. Second, the mitochondrial outer membrane enzyme glycerol-3-phosphate acyltransferase esterifies an acyl-group to the sn-1 position of sn-glycerol 3-phosphate to form 1-acyl-sn-glycerol 3-phosphate (lysophosphatidic acid or LPA). Third, the enzyme 1-acyl-sn-glycerol-3-phosphate acyltransferase converts LPA into phosphatidic acid (PA or 1,2-diacyl-sn-glycerol 3-phosphate) by esterifying an acyl-group to the sn-2 position of the glycerol backbone. PA is then transferred to the inner mitochondrial membrane to continue cardiolipin synthesis. Fourth, magnesium-dependent phosphatidate cytidylyltransferase catalyzes the conversion of PA into CDP-diacylglycerol. Fifth, CDP-diacylglycerol--glycerol-3-phosphate 3-phosphatidyltransferase synthesizes phosphatidylglycerophosphate (PGP). Sixth, phosphatidylglycerophosphatase and protein-tyrosine phosphatase dephosphorylates PGP to form phosphatidylglycerol (PG). Last, cardiolipin synthase catalyzes the synthesis of cardiolipin by transferring a phosphatidyl group from a second CDP-diacylglycerol to PG. It requires a divalent metal cation cofactor.

References:
PMID 15057822, PMID 22673903, PMID 15489334, PMID 15632090